A KEGG organism pathway
Organism: Azoarcus sp. KH32C (Prokaryotes > Bacteria > Betaproteobacteria > Azoarcus)
Genes are placed on KEGG's reference pathway by orthology. The organism may not use every step.

Reactions
* D-Glucose 1-phosphate => UDP-glucose. UTP + D-Glucose 1-phosphate <=> Diphosphate + UDP-glucose (R00289, EC 2.7.7.9). Catalysed by UTP---glucose-1-phosphate uridylyltransferase: AZKH_0953.
* (2R)-3-Sulfolactate <=> 3-Sulfopyruvate. (2R)-3-Sulfolactate + NAD+ <=> 3-Sulfopyruvate + NADH + H+ (R07136, EC 1.1.1.37). Catalysed by malate dehydrogenase: mdh (AZKH_1816).

This pathway is Sulfoquinovose metabolism - Azoarcus sp. KH32C.
KEGG pathway aza00566
